Lreu_draft_3_refined_part01 (Lactobacillus_reuteri_MM41A_GEM): Nitrogen metabolism
Organism: Limosilactobacillus reuteri
5 reactions and 9 genes.
The model file names no subsystems; reactions are grouped by the subsystem or pathway that their identifiers have in BiGG, VMH, KEGG or MetaCyc, so a group may be only a fragment of its pathway.

1. Allantoinase, EC 3.5.2.5
   Allantoin + H2O -> Allantoate + H+  (cytosol)
   Genes: MBLCLPDI_00130

2. Carbamate kinase, EC 2.7.2.2
   ATP + CO2 + Ammonium <-> ADP + Carbamoyl phosphate + 2 H+  (cytosol)
   Genes: LLMG_RS11580_missing or MBLCLPDI_00469

3. NADH:flavorubredoxin oxidoreductase, EC 1.7.1.14
   H+ + NADH + 2 Nitric oxide -> H2O + Nitrous oxide + NAD+  (cytosol)
   Genes: MBLCLPDI_00072 and b2710_missing

4. nitrate reductase NADH
   H+ + NADH + Nitrate -> H2O + NAD+ + Nitrite  (cytosol)
   Genes: MBLCLPDI_01103 and MBLCLPDI_01102 and MBLCLPDI_01101 and MBLCLPDI_01100

5. nitrate reductase NADPH
   H+ + NADPH + Nitrate -> H2O + NADP+ + Nitrite  (cytosol)
   Genes: MBLCLPDI_01103 and MBLCLPDI_01102 and MBLCLPDI_01101 and MBLCLPDI_01100